Glycine, serine and threonine metabolism - Alteromonas sp. D210916BOD_24
KEGG pathway altd00260
Organism: Alteromonas sp. D210916BOD_24 (Prokaryotes > Bacteria > other Gammaproteobacteria > Alteromonas)
Genes are placed on KEGG's reference pathway by orthology. The organism may not use every step.
Only part of this genome's gene assignments is listed here.
Class: Metabolism > Amino acid metabolism

Serine is derived from 3-phospho-D-glycerate, an intermediate of glycolysis, and glycine is derived from serine. Threonine is an essential amino acid, which animals cannot synthesize. In bacteria and plants, threonine is derived from aspartate.

## Threonine biosynthesis, aspartate => homoserine => threonine (module M00018, partly present)
Step 1: L-Aspartate => 4-Phospho-L-aspartate. ATP + L-Aspartate <=> ADP + 4-Phospho-L-aspartate (R00480, EC 2.7.2.4). Catalysed by aspartate kinase: lysC (D210916_03870); bifunctional aspartokinase / homoserine dehydrogenase 1: thrA (D210916_24280).
Step 2: 4-Phospho-L-aspartate => L-Aspartate 4-semialdehyde. Reaction R02291.
Step 3: L-Aspartate 4-semialdehyde <=> L-Homoserine. L-Homoserine + NAD+ <=> L-Aspartate 4-semialdehyde + NADH + H+ (R01773, EC 1.1.1.3). Catalysed by bifunctional aspartokinase / homoserine dehydrogenase 1: thrA. Alternatively: L-Homoserine + NADP+ <=> L-Aspartate 4-semialdehyde + NADPH + H+ (R01775, EC 1.1.1.3). Catalysed by bifunctional aspartokinase / homoserine dehydrogenase 1: thrA.
Step 4: L-Homoserine => O-Phospho-L-homoserine. ATP + L-Homoserine <=> ADP + O-Phospho-L-homoserine (R01771, EC 2.7.1.39). Catalysed by homoserine kinase: thrB (D210916_24270).
Step 5: O-Phospho-L-homoserine => L-Threonine. O-Phospho-L-homoserine + H2O <=> L-Threonine + Orthophosphate (R01466, EC 4.2.3.1). Catalysed by threonine synthase: thrC (D210916_24260).

## Serine biosynthesis, glycerate-3P => serine (module M00020, partly present)
Step 1: 3-Phospho-D-glycerate <=> 3-Phosphonooxypyruvate. Reaction R01513.
Step 2: 3-Phosphonooxypyruvate <=> O-Phospho-L-serine. O-Phospho-L-serine + 2-Oxoglutarate <=> 3-Phosphonooxypyruvate + L-Glutamate (R04173, EC 2.6.1.52). Catalysed by phosphoserine aminotransferase: serC (D210916_16010).
Step 3: O-Phospho-L-serine => L-Serine. O-Phospho-L-serine + H2O <=> L-Serine + Orthophosphate (R00582, EC 3.1.3.3). Catalysed by phosphoserine phosphatase: serB (D210916_09210).

## Glycine cleavage system (module M00621, partly present)
Step 1: Glycine + Lipoylprotein => [Protein]-S8-aminomethyldihydrolipoyllysine + CO2. Reaction R03425.
Step 2: [Protein]-S8-aminomethyldihydrolipoyllysine + Tetrahydrofolate <=> Dihydrolipoylprotein + 5,10-Methylenetetrahydrofolate + Ammonia (R04125, EC 2.1.2.10). Catalysed by glycine cleavage system T protein (aminomethyltransferase): gcvT (D210916_06970).
Step 3: Dihydrolipoylprotein => Lipoylprotein. Dihydrolipoylprotein + NAD+ <=> Lipoylprotein + NADH + H+ (R03815, EC 1.8.1.4). Catalysed by dihydrolipoyl dehydrogenase: lpdA (D210916_06650).
Step 4: From the substrate of step 2: Glycine + Tetrahydrofolate => Ammonia + 5,10-Methylenetetrahydrofolate. Glycine + Tetrahydrofolate + NAD+ <=> 5,10-Methylenetetrahydrofolate + Ammonia + CO2 + NADH + H+ (R01221, EC 1.4.1.27). Catalysed by dihydrolipoyl dehydrogenase: lpdA; glycine cleavage system T protein (aminomethyltransferase): gcvT; glycine cleavage system H protein: gcvH (D210916_06980).

## Further reactions
* Glycine <=> L-Serine. 5,10-Methylenetetrahydrofolate + Glycine + H2O <=> Tetrahydrofolate + L-Serine (R00945, EC 2.1.2.1). Catalysed by glycine hydroxymethyltransferase: glyA (D210916_09270).
* L-Threonine => L-2-Amino-3-oxobutanoic acid. L-Threonine + NAD+ <=> L-2-Amino-3-oxobutanoic acid + NADH + H+ (R01465, EC 1.1.1.103). Catalysed by threonine 3-dehydrogenase: tdh (D210916_33290).
* L-Serine => L-Tryptophan. L-Serine + Indoleglycerol phosphate <=> L-Tryptophan + D-Glyceraldehyde 3-phosphate + H2O (R02722, EC 4.2.1.20). Catalysed by tryptophan synthase alpha chain: trpA (D210916_19860).
* 2-Phospho-D-glycerate <=> 3-Phospho-D-glycerate (R01518, EC 5.4.2.11). Catalysed by 2,3-bisphosphoglycerate-dependent phosphoglycerate mutase: gpmA (D210916_00020).
